One subsystem of AGORA2 Campylobacter coli 132 6, a genome-scale metabolic model of Campylobacter coli 132 6, version 2.01: 12 reactions and 17 genes.

1. 2-Aminomuconate Reductase, EC 1.5.1.-
   2-aminomuconate(2-) + H2O + H+ + NADPH => 2-oxoadipate(2-) + NADP+ + Ammonium  (cytosol)
   Genes: WP_002812073.1

2. anthranilate synthase, EC 4.1.3.27
   chorismate + L-glutamine => anthranilate + L-glutamate + H+ + Pyruvate  (cytosol)
   Genes: 887282.3.213_1.peg or 887282.3.214_2_5.peg

3. anthranilate phosphoribosyltransferase, EC 2.4.2.18
   anthranilate + 5-Phospho-alpha-D-ribose 1-diphosphate => Diphosphate + N-(5-Phospho-D-ribosyl)anthranilate  (cytosol)
   Genes: 887282.3.214_2_5.peg

4. phosphoribosylanthranilate isomerase, EC 5.3.1.24
   N-(5-Phospho-D-ribosyl)anthranilate <=> 1-(2-Carboxyphenylamino)-1-deoxy-D-ribulose 5-phosphate  (cytosol)
   Genes: 887282.3.215_6.peg

5. indole-3-glycerol-phosphate synthase, EC 4.1.1.48
   1-(2-Carboxyphenylamino)-1-deoxy-D-ribulose 5-phosphate + H+ => C-(3-Indolyl)-glycerol 3-phosphate + CO2 + H2O  (cytosol)
   Genes: 887282.3.1548_9.peg

6. tryptophan synthase (indoleglycerol phosphate), EC 4.2.1.20
   C-(3-Indolyl)-glycerol 3-phosphate + L-serine => Glyceraldehyde 3-phosphate + H2O + L-tryptophan  (cytosol)
   Genes: 887282.3.216_11.peg or 887282.3.217_10.peg

7. (1S,2R)-1-C-(indol-3-yl)glycerol 3-phosphate, EC 4.2.1.20
   C-(3-Indolyl)-glycerol 3-phosphate <=> Glyceraldehyde 3-phosphate + Indole  (cytosol)
   Genes: CCO5_RS06925 and CCO5_RS06920

8. tryptophan synthase (indole), EC 4.2.1.122, 4.2.1.20
   Indole + L-serine => H2O + L-tryptophan  (cytosol)
   Genes: CCO5_RS06925 and CCO5_RS06920

9. anthranilate synthase 2, EC 4.1.3.27
   chorismate + Ammonium => anthranilate + H2O + H+ + Pyruvate  (cytosol)
   Genes: (CCO5_RS06935 and CCO5_RS06940) or (prpB or CCO5_RS03595)

10. 5-(2-Formylethyl)-4,6-dihydroxypicolinate: NADP+ Oxidoreductase
   5-(beta-Formylethyl)-4,6-dihydroxypicolinate + H2O + NADP+ <=> 5-(beta-Carboxyethyl)-4,6-dihydroxypicolinate + 2 H+ + NADPH  (cytosol)
   Genes: CCO5_RS01290 or WP_002783302.1

11. 5-(2-Formylethyl)-4,6-dihydroxypicolinate: NAD+ Oxidoreductase
   5-(beta-Formylethyl)-4,6-dihydroxypicolinate + H2O + NAD+ <=> 5-(beta-Carboxyethyl)-4,6-dihydroxypicolinate + 2 H+ + NADH  (cytosol)
   Genes: WP_002783302.1 or CCO5_RS01290

12. Catalase, EC 1.11.1.6
   2 3-hydroxyanthranilate + 4 O2 => Cinnavalininate + 2 Hydrogen peroxide + 4 H+ + 2 superoxide  (cytosol)
   Genes: WP_002783865.1 or CCO5_RS07615

Subsystem: Tryptophan metabolism